AGORA2 Anaerotruncus nov ERR2221396: Alanine and aspartate metabolism
Organism: Anaerotruncus nov ERR2221396
6 reactions and 10 genes.

reaction | equation | compartment | EC | gene rule | PMID
ALAR: Alanine Racemase | L-alanine <-> D-alanine | cytosol | 5.1.1.1 | ERR2221396.contigs.RAST.CDS.667 or ERR2221396.contigs.RAST.CDS.2454 | -
ALAALA: D-alanine--D-alanine ligase (EC 6.3.2.4) | 2 D-alanine + ATP -> ADP + D-Alanyl-D-alanine + H+ + phosphate | cytosol | 6.3.2.4 | - | -
ARGSSr: argininosuccinate synthase, reversible | L-aspartate + ATP + L-citrulline <-> AMP + N(omega)-(L-Arginino)succinate + H+ + Diphosphate | cytosol | 6.3.4.5 | ERR2221396.contigs.RAST.CDS.575 | -
ARGSL: Argininosuccinate Lyase | N(omega)-(L-Arginino)succinate <-> L-arginine + Fumarate | cytosol | 4.3.2.1 | ERR2221396.contigs.RAST.CDS.576 | -
ASNS2: asparagine synthetase | L-aspartate + ATP + Ammonium -> AMP + L-asparagine + H+ + Diphosphate | cytosol | 6.3.1.1 | ERR2221396.contigs.RAST.CDS.657 | -
ASPTA: Aspartate Transaminase | 2-Oxoglutarate + L-aspartate <-> L-glutamate + Oxaloacetate | cytosol | 2.6.1.1 | ERR2221396.contigs.RAST.CDS.2361 or ERR2221396.contigs.RAST.CDS.1716 or ERR2221396.contigs.RAST.CDS.2452 or ERR2221396.contigs.RAST.CDS.3360 or ERR2221396.contigs.RAST.CDS.759 | -

Genes: ERR2221396.contigs.RAST.CDS.667, ERR2221396.contigs.RAST.CDS.2454, ERR2221396.contigs.RAST.CDS.576, ERR2221396.contigs.RAST.CDS.575, ERR2221396.contigs.RAST.CDS.657, ERR2221396.contigs.RAST.CDS.2361, ERR2221396.contigs.RAST.CDS.1716, ERR2221396.contigs.RAST.CDS.2452, ERR2221396.contigs.RAST.CDS.3360, ERR2221396.contigs.RAST.CDS.759